Tyrosine, Tryptophan, and Phenylalanine Metabolism in Achromobacter xylosoxidans
Subsystem of Achromobacter xylosoxidans GCF_003031105.1 (cristalzucsd/Achromobacter_xylosoxidans), a genome-scale metabolic model of Achromobacter xylosoxidans. It holds 22 reactions and 40 genes.
The model file names no subsystems; reactions are grouped by the subsystem or pathway that their identifiers have in BiGG, VMH, KEGG or MetaCyc, so a group may be only a fragment of its pathway.

reaction | equation | compartment | EC | gene rule | PMID
PHETA1: Phenylalanine transaminase | 2-Oxoglutarate + L-Phenylalanine <-> Phenylpyruvate + L-Glutamate | cytoplasm | 2.6.1.57, 2.6.1.5, 2.6.1.9, 2.6.1.1 | G_WP_107316694__46__1 [WP_107316694.1] or G_WP_107315909__46__1 [WP_107315909.1] or G_WP_190277665__46__1 [WP_190277665.1] or G_WP_107315534__46__1 [WP_107315534.1] or G_WP_054437982__46__1 [WP_054437982.1] or G_WP_054437982__46__1 [WP_054437982.1] or G_WP_107315553__46__1 [WP_107315553.1] or G_WP_006386147__46__1 [WP_006386147.1] or G_WP_107315744__46__1 [WP_107315744.1] or G_WP_107315795__46__1 [WP_107315795.1] or G_WP_081089708__46__1 [WP_081089708.1] or G_WP_081089708__46__1 [WP_081089708.1] or I6I48_RS02495 [WP_006389906.1] or G_WP_006389559__46__1 [WP_006389559.1] or G_WP_026382777__46__1 [WP_026382777.1] or I6I48_RS24650 [WP_026384515.1] or G_WP_107316304__46__1 [WP_107316304.1] or G_WP_054441188__46__1 [WP_054441188.1] | -
TYRTA: Tyrosine transaminase | 2-Oxoglutarate + L-Tyrosine <-> 3-(4-Hydroxyphenyl)pyruvate + L-Glutamate | cytoplasm | 2.6.1.57, 2.6.1.5, 2.6.1.9, 2.6.1.1 | I6I48_RS24650 [WP_026384515.1] or I6I48_RS09730 [WP_006389008.1] | -
PPNDH: Prephenate dehydratase | H+ + Prephenate <-> Phenylpyruvate + H2O + CO2 | cytoplasm | 4.2.1.91, 4.2.1.51 | G_WP_107315638__46__1 [WP_107315638.1] | -
DDPA: 3-deoxy-D-arabino-heptulosonate 7-phosphate synthetase | Phosphoenolpyruvate + D-Erythrose 4-phosphate + H2O -> Phosphate + 2-Dehydro-3-deoxy-D-arabino-heptonate 7-phosphate | cytoplasm | 2.5.1.54 | aroG [WP_006388441.1] or G_WP_107315449__46__1 [WP_107315449.1] | -
DHQS: 3-dehydroquinate synthase | 2-Dehydro-3-deoxy-D-arabino-heptonate 7-phosphate -> Phosphate + 3-Dehydroquinate | cytoplasm | 4.2.3.4 | G_WP_006389659__46__1 [WP_006389659.1] | -
DHQTi: 3-dehydroquinate dehydratase, irreversible | 3-Dehydroquinate -> 3-Dehydroshikimate + H2O | cytoplasm | 4.2.1.10 | aroQ [WP_006388602.1] | -
SHK3Dr: Shikimate dehydrogenase | H+ + 3-Dehydroshikimate + NADPH <-> Shikimate + NADP+ | cytoplasm | 1.1.1.25, 1.1.1.282 | aroE [WP_006388591.1] or aroE [WP_006388591.1] or G_WP_020928769__46__1 [WP_020928769.1] or G_WP_049053019__46__1 [WP_049053019.1] | -
SHKK: Shikimate kinase | Shikimate + ATP -> H+ + ADP + Shikimate 5-phosphate | cytoplasm | 2.7.1.71 | I6I48_RS03600 [WP_006389658.1] | -
PSCVT: 3-phosphoshikimate 1-carboxyvinyltransferase | Phosphoenolpyruvate + Shikimate 5-phosphate <-> Phosphate + 5-O-(1-Carboxyvinyl)-3-phosphoshikimate | cytoplasm | 2.5.1.19 | G_WP_107315977__46__1 [WP_107315977.1] | -
CHORS: Chorismate synthase | 5-O-(1-Carboxyvinyl)-3-phosphoshikimate -> Phosphate + Chorismate | cytoplasm | 4.2.3.5 | G_WP_020927002__46__1 [WP_020927002.1] | -
CHORM: Chorismate mutase | Chorismate -> Prephenate | cytoplasm | 5.4.99.5 | pheA [WP_020924595.1] | -
PPND: Prephenate dehydrogenase | NAD+ + Prephenate -> 3-(4-Hydroxyphenyl)pyruvate + NADH + CO2 | cytoplasm | 1.3.1.12 | G_WP_006388260__46__1 [WP_006388260.1] | -
ANS: Anthranilate synthase | Chorismate + L-Glutamine -> H+ + L-Glutamate + Anthranilate + Pyruvate | cytoplasm | 4.1.3.27 | I6I48_RS06040 [WP_006392505.1] and (trpE [WP_024067527.1] or trpE [WP_024067527.1] or trpE [WP_024067527.1]) | -
ANPRT: Anthranilate phosphoribosyltransferase | Anthranilate + 5-Phospho-alpha-D-ribose 1-diphosphate -> N-(5-Phospho-D-ribosyl)anthranilate + Diphosphate | cytoplasm | 2.4.2.18 | G_WP_107316259__46__1 [WP_107316259.1] | -
PRAIi: Phosphoribosylanthranilate isomerase (irreversible) | N-(5-Phospho-D-ribosyl)anthranilate -> 1-(2-Carboxyphenylamino)-1-deoxy-D-ribulose 5-phosphate | cytoplasm | 5.3.1.24 | I6I48_RS16225 [WP_006387957.1] or I6I48_RS16225 [WP_006387957.1] | -
IGPS: Indole-3-glycerol-phosphate synthase | H+ + 1-(2-Carboxyphenylamino)-1-deoxy-D-ribulose 5-phosphate -> C'-(3-Indolyl)-glycerol 3-phosphate + H2O + CO2 | cytoplasm | 4.1.1.48 | trpC [WP_020925475.1] | -
TRPS3: Tryptophan synthase (indoleglycerol phosphate) | C'-(3-Indolyl)-glycerol 3-phosphate -> Glyceraldehyde 3-phosphate + Indole | cytoplasm | 4.1.2.8, 4.2.1.20 | (G_WP_070541164__46__1 [WP_070541164.1] or trpB [WP_024068098.1]) and (trpA [WP_006389271.1] or G_WP_223308498__46__1 [WP_223308498.1]) | -
TRPAS2: Tryptophanase (L-tryptophan) | L-Tryptophan + H2O <-> Ammonium + Indole + Pyruvate | cytoplasm | 4.1.99.1 | kynA [WP_006388311.1] | -
TRPS2: Tryptophan synthase (indole) | L-Serine + Indole -> L-Tryptophan + H2O | cytoplasm | 4.2.1.122, 4.2.1.20 | (trpB [WP_024068098.1] or G_WP_070541164__46__1 [WP_070541164.1]) and (trpA [WP_006389271.1] or G_WP_223308498__46__1 [WP_223308498.1]) | -
TRPS1: Tryptophan synthase (indoleglycerol phosphate) | L-Serine + C'-(3-Indolyl)-glycerol 3-phosphate -> Glyceraldehyde 3-phosphate + L-Tryptophan + H2O | cytoplasm | 4.2.1.20 | (trpB [WP_024068098.1] or G_WP_070541164__46__1 [WP_070541164.1]) and (trpA [WP_006389271.1] or G_WP_223308498__46__1 [WP_223308498.1]) | -
QUINDH: Quinate dehydrogenase | NAD+ + Quinate -> 2 H+ + 3-Dehydroquinate + NADH | cytoplasm | 1.1.1.24, 1.1.1.282 | G_WP_049053019__46__1 [WP_049053019.1] | -
QUINDHyi: Quinate dehydrogenase (NADP) | NADP+ + Quinate -> 2 H+ + 3-Dehydroquinate + NADPH | cytoplasm | - | G_WP_049053019__46__1 [WP_049053019.1] | -

Genes: aroE, G_WP_020928769__46__1, G_WP_049053019__46__1, kynA, trpB, G_WP_070541164__46__1, trpA, G_WP_223308498__46__1, G_WP_107315977__46__1, G_WP_107316259__46__1, aroQ, G_WP_107316694__46__1, G_WP_107315909__46__1, G_WP_190277665__46__1, G_WP_107315534__46__1, G_WP_054437982__46__1, G_WP_107315553__46__1, G_WP_006386147__46__1, G_WP_107315744__46__1, G_WP_107315795__46__1, G_WP_081089708__46__1, I6I48_RS02495, G_WP_006389559__46__1, G_WP_026382777__46__1, I6I48_RS24650, G_WP_107316304__46__1, G_WP_054441188__46__1, G_WP_006388260__46__1, I6I48_RS16225, I6I48_RS09730, I6I48_RS03600, pheA, aroG, G_WP_107315449__46__1, trpC, I6I48_RS06040, trpE, G_WP_006389659__46__1, G_WP_020927002__46__1, G_WP_107315638__46__1